Purine metabolism (De novo) in an organism or community that the file does not name
Subsystem of SRR9220158.asm1 (Gibbons-Lab/2021_microbiome_course_data), a genome-scale metabolic model of an organism or community that the file does not name. It holds 3 reactions and 4 genes.
The model file names no subsystems; reactions are grouped by the subsystem or pathway that their identifiers have in BiGG, VMH, KEGG or MetaCyc, so a group may be only a fragment of its pathway.

- ATP + Glycine + 5-Phospho-beta-D-ribosylamine <-> ADP + N1-(5-Phospho-D-ribosyl)glycinamide + H+ + Phosphate in the cytosol. Phosphoribosylamine---glycine ligase (EC 6.3.4.13), encoded by k141_37_2.
- ATP + 2-(Formamido)-N1-(5-phospho-D-ribosyl)acetamidine -> ADP + 5-amino-1-(5-phospho-D-ribosyl)imidazole + Phosphate + H+ in the cytosol. Phosphoribosylformylglycinamidine cyclo-ligase (EC 6.3.3.1), encoded by k141_161_9.
- 5-amino-1-(5-phospho-D-ribosyl)imidazole + ATP + CO2 + H2O -> 5-amino-1-(5-phospho-D-ribosyl)imidazole-4-carboxylate + ADP + 2 H+ + Phosphate in the cytosol. Phosphoribosylaminoimidazole carboxylase  ATP dependent, encoded by k141_97_11 and k141_97_12.

Genes: k141_97_11, k141_97_12, k141_37_2, k141_161_9